One subsystem of EMBL GEMs Corynebacterium kroppenstedtii DSM 44385, a genome-scale metabolic model of Corynebacterium kroppenstedtii DSM 44385: 4 reactions and 1 gene.
The model file names no subsystems; reactions are grouped by the subsystem or pathway that their identifiers have in BiGG, VMH, KEGG or MetaCyc, so a group may be only a fragment of its pathway.

- Farnesyl diphosphate + 7 Isopentenyl diphosphate -> 7 Diphosphate + (E,E,E,E,E,E,E,Z,Z) Decaprenyl diphosphate in the cytosol. DCPDPS, no gene assigned.
- Isopentenyl diphosphate + (E,E,E,E,E,E,E,Z,Z) Decaprenyl diphosphate -> Diphosphate + Undecaprenyl diphosphate in the cytosol. UDPDPS2, encoded by CKROP_RS06525.
- Farnesyl diphosphate + 7 Isopentenyl diphosphate -> 7 Diphosphate + All trans Decaprenyl diphosphate in the cytosol. Decaprenyl synthase (EC 2.5.1.91), no gene assigned.
- Isopentenyl diphosphate + All trans Decaprenyl diphosphate -> Diphosphate + Undecaprenyl diphosphate in the cytosol. Undecaprenyl-diphosphate synthase, encoded by CKROP_RS06525.

Subsystem: Polyprenyl Metabolism